One subsystem of 1812935.7 (emmamglass/ProbioticsAndWomensHealth), a genome-scale metabolic model of Enterobacter roggenkampii: 3 reactions and 3 genes.
The model file names no subsystems; reactions are grouped by the subsystem or pathway that their identifiers have in BiGG, VMH, KEGG or MetaCyc, so a group may be only a fragment of its pathway.
Gene identifiers with a prefix, such as ece:Z5988, appear to be sequence matches in KEGG and can belong to other species.

1. ATP:lipoate adenylyltransferase, EC 2.7.7.63
   (R)-Lipoic acid + ATP => PPi + Lipoyl-AMP  (cytosol)
   Genes: ece:Z5988 or ern:BFV67_03075

2. rxn07585, EC 2.7.7.63
   Lipoyl-AMP + Apoprotein <=> Protein N6-(lipoyl)lysine + AMP + 2 H+  (cytosol)
   Genes: ece:Z5988 or ern:BFV67_03075

3. octanoyl-[acp]:protein N6-octanoyltransferase, EC 2.3.1.181
   Apoprotein + Octanoyl-ACP <=> Protein N6-(octanoyl)lysine + H+ + ACP  (cytosol)
   Genes: ern:BFV67_05710

Subsystem: Lipoic acid metabolism